One carbon pool by folate in Campylobacter lari (strain RM2100 / D67 / ATCC BAA-1060)
Subsystem of Path2Models BMID000000141188, a genome-scale metabolic model of Campylobacter lari (strain RM2100 / D67 / ATCC BAA-1060). It holds 20 reactions and 17 genes.
The model assigns no subsystems; reactions are grouped by the KEGG pathway of their KEGG reaction, so a group may be only a fragment of its pathway. Arrows are two-way because the pipeline did not curate directions.

1. 5,10-methylenetetrahydrofolate,NADPH:dUMP C-methyltransferase, EC 2.1.1.148
   H(+) + (6R)-5,10-methylenetetrahydrofolate + dUMP + NADPH ⇌ dTMP + NADP(+) + (6S)-5,6,7,8-tetrahydrofolate  (intracellular)
   Genes: Cla_0011 or MetaCyc_GH7X_11_MONOMER

2. 5,10-Methylenetetrahydrofolate:dUMP C-methyltransferase, EC 2.1.1.45
   (6R)-5,10-methylenetetrahydrofolate + dUMP ⇌ dTMP + dihydrofolate(2-)  (intracellular)

3. 5,6,7,8-tetrahydrofolate:NADP+ oxidoreductase, EC 1.5.1.3
   H(+) + dihydrofolate(2-) + NADPH ⇌ NADP(+) + (6S)-5,6,7,8-tetrahydrofolate  (intracellular)
   Genes: MetaCyc_GH7X_269_MONOMER

4. 5,10-methylenetetrahydrofolate:NADP+ oxidoreductase, EC 1.5.1.5
   (6R)-5,10-methylenetetrahydrofolate + NADP(+) ⇌ (6R)-5,10-methenyltetrahydrofolate + NADPH  (intracellular)
   Genes: Cla_0581 or MetaCyc_GH7X_580_MONOMER

5. R04326, EC 2.1.2.2
   H2O + N(1)-(5-phospho-D-ribosyl)glycinamide(1-) + (6R)-5,10-methenyltetrahydrofolate ⇌ 2 H(+) + N(2)-formyl-N(1)-(5-phospho-D-ribosyl)glycinamide(2-) + (6S)-5,6,7,8-tetrahydrofolate  (intracellular)
   Genes: Cla_1472

6. 10-Formyltetrahydrofolate:5'-phosphoribosylglycinamide formyltransferase, EC 2.1.2.2
   H(+) + N(2)-formyl-N(1)-(5-phospho-D-ribosyl)glycinamide(2-) + (6S)-5,6,7,8-tetrahydrofolate ⇌ 10-formyltetrahydrofolate(2-) + N(1)-(5-phospho-D-ribosyl)glycinamide(1-)  (intracellular)
   Genes: Cla_1472 or Cla_0545 or MetaCyc_GH7X_1470_MONOMER

7. 10-Formyltetrahydrofolate:5'-phosphoribosyl-5-amino-4-imidazolecarboxamide formyltransferase, EC 2.1.2.3
   10-formyltetrahydrofolate(2-) + 5-amino-1-(5-phospho-D-ribosyl)imidazole-4-carboxamide(2-) ⇌ 5-formamido-1-(5-phospho-D-ribosyl)imidazole-4-carboxamide(2-) + (6S)-5,6,7,8-tetrahydrofolate  (intracellular)
   Genes: Cla_0545 or Cla_1472 or MetaCyc_GH7X_544_MONOMER

8. 5,10-Methylenetetrahydrofolate:glycine hydroxymethyltransferase, EC 2.1.2.1
   (6R)-5,10-methylenetetrahydrofolate + H2O + glycine ⇌ L-serine + (6S)-5,6,7,8-tetrahydrofolate  (intracellular)
   Genes: Cla_0489 or MetaCyc_GH7X_488_MONOMER

9. 10-Formyltetrahydrofolate:L-methionyl-tRNA N-formyltransferase, EC 2.1.2.9
   (6S)-5,6,7,8-tetrahydrofolate + N-formylmethionyl-tRNA(fMet) ⇌ 10-formyltetrahydrofolate(2-) + Met-tRNA(Met)  (intracellular)
   Genes: Cla_0186 or Cla_1233 or Cla_1236 or Cla_1323

10. 5,10-Methenyltetrahydrofolate 5-hydrolase (decyclizing), EC 3.5.4.9, 6.3.4.3
   H2O + (6R)-5,10-methenyltetrahydrofolate ⇌ H(+) + 10-formyltetrahydrofolate(2-)  (intracellular)
   Genes: Cla_0581 or MetaCyc_GH7X_580_MONOMER

11. Formate:tetrahydrofolate ligase (ADP-forming), EC 3.5.4.9, 6.3.4.3
   ATP + formate + (6S)-5,6,7,8-tetrahydrofolate ⇌ 10-formyltetrahydrofolate(2-) + ADP + phosphate  (intracellular)
   Genes: Cla_0545 or Cla_1472

12. 10-Formyltetrahydrofolate amidohydrolase, EC 3.5.1.10
   H2O + 10-formyltetrahydrofolate(2-) ⇌ H(+) + formate + (6S)-5,6,7,8-tetrahydrofolate  (intracellular)
   Genes: MetaCyc_GH7X_1007_MONOMER

13. 5,10-Methylenetetrahydrofolate:D-alanine 2-hydroxymethyltransferase, EC 2.1.2.7
   D-alanine zwitterion + (6R)-5,10-methylenetetrahydrofolate + H2O ⇌ 2-methylserine zwitterion + (6S)-5,6,7,8-tetrahydrofolate  (intracellular)
   Genes: Cla_0489

14. S-aminomethyldihydrolipoylprotein:(6S)-tetrahydrofolate aminomethyltransferase (ammonia-forming), EC 2.1.2.10
   NH4(+) + dihydrolipoylprotein + (6R)-5,10-methylenetetrahydrofolate ⇌ (6S)-5,6,7,8-tetrahydrofolate + S(8)-aminomethyldihydrolipoylprotein  (intracellular)
   Genes: Cla_0489

15. Trimethylsulfonium:tetrahydrofolate N-methyltransferase, EC 2.1.1.19
   H(+) + 5-methyltetrahydrofolate(2-) + dimethyl sulfide ⇌ trimethylsulfonium + (6S)-5,6,7,8-tetrahydrofolate  (intracellular)

16. 5-Methyltetrahydrofolate:L-homocysteine S-methyltransferase, EC 2.1.1.13, 2.1.1.14
   L-methionine zwitterion + (6S)-5,6,7,8-tetrahydrofolate ⇌ homocysteine zwitterion + 5-methyltetrahydrofolate(2-)  (intracellular)

17. 5-methyltetrahydrofolate:ferredoxin oxidoreductase, EC 1.5.7.1
   2 H(+) + 2 reduced ferredoxin + (6R)-5,10-methylenetetrahydrofolate ⇌ 2 oxidized ferredoxin + 5-methyltetrahydrofolate(2-)  (intracellular)

18. 5-methyltetrahydrofolate:NAD+ oxidoreductase, EC 1.5.1.20
   H(+) + NADH(2-) + (6R)-5,10-methylenetetrahydrofolate ⇌ 5-methyltetrahydrofolate(2-) + NAD(+)  (intracellular)

19. 5,10-methylenetetrahydrofolate:NAD+ oxidoreductase, EC 1.5.1.15, 1.5.1.5
   (6R)-5,10-methylenetetrahydrofolate + NAD(+) ⇌ NADH(2-) + (6R)-5,10-methenyltetrahydrofolate  (intracellular)
   Genes: Cla_0581 or MetaCyc_GH7X_580_MONOMER

20. 5-Formyltetrahydrofolate cyclo-ligase (ADP-forming), EC 6.3.3.2
   H(+) + ATP + 5-Formyltetrahydrofolate ⇌ H(+) + (6R)-5,10-methenyltetrahydrofolate + ADP + phosphate  (intracellular)
   Genes: Cla_1213

Genes: Cla_1472, Cla_0545, MetaCyc_GH7X_1470_MONOMER, MetaCyc_GH7X_544_MONOMER, Cla_0011, MetaCyc_GH7X_11_MONOMER, Cla_0489, MetaCyc_GH7X_488_MONOMER, Cla_0581, MetaCyc_GH7X_580_MONOMER, Cla_1213, Cla_0186, Cla_1233, Cla_1236, Cla_1323, MetaCyc_GH7X_269_MONOMER, MetaCyc_GH7X_1007_MONOMER